Dehalococcoides ethenogenes 195 (ModelSEED/ProjectNotebooks): Thiamine metabolism
Organism: Dehalococcoides mccartyi 195
3 reactions and 3 genes.
The model file names no subsystems; reactions are grouped by the subsystem or pathway that their identifiers have in BiGG, VMH, KEGG or MetaCyc, so a group may be only a fragment of its pathway.

1. ATP:thiamin pyrophosphotransferase (rxn00440), EC 2.7.6.2
   Thiamin + ATP <=> AMP + TPP  (cytosol)
   Genes: GAP

2. 1-Deoxy-D-xylulose-5-phosphate pyruvate-lyase (carboxylating) (rxn03909), EC 2.2.1.7
   Glyceraldehyde3-phosphate + H+ + Pyruvate => CO2 + 1-deoxy-D-xylulose5-phosphate  (cytosol)
   Genes: peg_846

3. 2-Methyl-4-amino-5-hydroxymethylpyrimidine-diphosphate:4-methyl-5- (rxn02305), EC 2.5.1.3
   4-Amino-2-methyl-5-diphosphomethylpyrimidine + 4-Methyl-5--2-phosphoethyl-thiazole + H+ <=> Thiamine phosphate + PPi  (cytosol)
   Genes: peg_880

Genes: GAP, peg_846, peg_880